Phenylalanine metabolism in an organism or community that the file does not name
Subsystem of Pseudomonas_SEED_model (gregmedlock/psy_recon), a genome-scale metabolic model of an organism or community that the file does not name. It holds 8 reactions.
The model file names no subsystems; reactions are grouped by the subsystem or pathway that their identifiers have in BiGG, VMH, KEGG or MetaCyc, so a group may be only a fragment of its pathway.

1. 2-phenylacetamide amidohydrolase, EC 3.5.1.4
   H2O + H+ + 2-Phenylacetamide <=> NH3 + PACT  (cytosol_0)

2. Phenylacetate:CoA ligase, EC 6.2.1.30
   ATP + CoA + PACT => PPi + AMP + 2 H+ + Phenylacetyl-CoA  (cytosol_0)

3. L Phenylalanine tetrahydrobiopterin oxygen oxidoreductase 4 hydroxylating, EC 1.14.16.1
   O2 + L-Phenylalanine + Tetrahydrobiopterin => H2O + L-Tyrosine + Dihydrobiopterin  (cytosol_0)

4. L phenylalanine carboxy lyase phenylethylamine forming, EC 4.1.1.28, 4.1.1.53
   L-Phenylalanine + H+ => CO2 + Phenethylamine  (cytosol_0)

5. (S)-3-hydroxyacyl-CoA:NAD+ oxidoreductase, EC 1.1.1.157, 1.1.1.35
   NAD + 4 H+ + (3S)-3-Hydroxyadipyl-CoA <=> NADH + 3-Oxoadipyl-CoA  (cytosol_0)

6. L phenylalanine ammonia lyase trans cinnamate forming, EC 4.3.1.24, 4.3.1.25, 4.3.1.5
   L-Phenylalanine <=> NH3 + (E)-Cinnamate  (cytosol_0)

7. L-Phenylalanine:2-oxoglutarate aminotransferase, EC 2.6.1.1, 2.6.1.5, 2.6.1.57
   2-Oxoglutarate + L-Phenylalanine <=> L-Glutamate + Phenylpyruvate  (cytosol_0)

8. Phenylpyruvate:oxygen oxidoreductase (hydroxylating,decarboxylating), EC 1.13.11.27
   O2 + Phenylpyruvate => CO2 + 2-Hydroxyphenylacetate  (cytosol_0)